# Biosynthesis of secondary metabolites - Clavispora lusitaniae CBS 6936 (part 2 of 3)
KEGG pathway clus01110
Organism: Clavispora lusitaniae CBS 6936 (Eukaryotes > Fungi > Ascomycetes > Pichiomycetes)
Derived from the reference map by orthology, which does not show that the pathway is active here.

[Pantothenate biosynthesis, valine/L-aspartate => pantothenate (module M00119, partly present)]
(5) (R)-Pantoate + beta-Alanine <=> Pantothenate. ATP + (R)-Pantoate + beta-Alanine <=> AMP + Diphosphate + Pantothenate (R02473, EC 6.3.2.1). Catalysed by pantoate--beta-alanine ligase: A9F13_03g00374.

[Ornithine-ammonia cycle (module M00978, partly present)]
(1) Ammonia <=> L-Glutamine. ATP + L-Glutamate + Ammonia <=> ADP + Orthophosphate + L-Glutamine (R00253, EC 6.3.1.2). Catalysed by glutamine synthetase: A9F13_08g02618.
(2) L-Glutamine <=> Carbamoyl phosphate. 2 ATP + L-Glutamine + HCO3- + H2O <=> 2 ADP + Orthophosphate + L-Glutamate + Carbamoyl phosphate (R00575, EC 6.3.5.5). Catalysed by carbamoyl-phosphate synthase large subunit: A9F13_08g02365; carbamoyl-phosphate synthase small subunit: A9F13_02g01793; carbamoyl-phosphate synthase / aspartate carbamoyltransferase: A9F13_11g00132.
(3) Carbamoyl phosphate <=> L-Citrulline. Carbamoyl phosphate + L-Ornithine <=> Orthophosphate + L-Citrulline (R01398, EC 2.1.3.3). Catalysed by ornithine carbamoyltransferase: A9F13_14g00781.
(4) L-Citrulline <=> N-(L-Arginino)succinate. ATP + L-Citrulline + L-Aspartate <=> AMP + Diphosphate + N-(L-Arginino)succinate (R01954, EC 6.3.4.5). Catalysed by argininosuccinate synthase: A9F13_04g01474.
(5) N-(L-Arginino)succinate <=> L-Arginine. N-(L-Arginino)succinate <=> Fumarate + L-Arginine (R01086, EC 4.3.2.1). Catalysed by argininosuccinate lyase: A9F13_13g01067.
(6) L-Arginine <=> CO2 + Ammonia. Reaction R13308. No gene is listed for this step.

[Further reactions]
- Cycloartenol <=> 24-Methylidenecycloartanol. Cycloartenol + S-Adenosyl-L-methionine <=> 24-Methylidenecycloartanol + S-Adenosyl-L-homocysteine (R07481, EC 2.1.1.41). Catalysed by sterol 24-C-methyltransferase: A9F13_07g01804.
- Obtusifoliol <=> 4alpha-Methyl-5alpha-ergosta-8,14,24(28)-trien-3beta-ol. Obtusifoliol + 3 [Reduced NADPH---hemoprotein reductase] + 3 Oxygen <=> 4alpha-Methyl-5alpha-ergosta-8,14,24(28)-trien-3beta-ol + Formate + 3 [Oxidized NADPH---hemoprotein reductase] + 4 H2O (R05731, EC 1.14.14.154). Catalysed by sterol 14alpha-demethylase: A9F13_03g02992.
- 4alpha-Methyl-5alpha-ergosta-8,14,24(28)-trien-3beta-ol <=> 4alpha-Methylfecosterol. 4alpha-Methyl-5alpha-ergosta-8,14,24(28)-trien-3beta-ol + NADPH + H+ <=> 4alpha-Methylfecosterol + NADP+ (R07483, EC 1.3.1.70). Catalysed by Delta14-sterol reductase: A9F13_12g01540.
- Delta7-Avenasterol <=> 5-Dehydroavenasterol. Delta7-Avenasterol + 2 Ferrocytochrome b5 + Oxygen + 2 H+ <=> 5-Dehydroavenasterol + 2 Ferricytochrome b5 + 2 H2O (R07486, EC 1.14.19.20). Catalysed by Delta7-sterol 5-desaturase: A9F13_03g01188.
- OPC8-CoA <=> trans-2-Enoyl-OPC8-CoA. OPC8-CoA + FAD <=> trans-2-Enoyl-OPC8-CoA + FADH2 (R07888, EC 1.3.3.6). Catalysed by acyl-CoA oxidase: A9F13_17g00792, A9F13_17g00803, A9F13_20g00891.
- 3-Oxo-OPC8-CoA <=> OPC6-CoA. OPC6-CoA + Acetyl-CoA <=> CoA + 3-Oxo-OPC8-CoA (R07891, EC 2.3.1.16). Catalysed by acetyl-CoA acyltransferase 1: A9F13_03g03388.
- OPC6-CoA <=> trans-2-Enoyl-OPC6-CoA. OPC6-CoA + FAD <=> trans-2-Enoyl-OPC6-CoA + FADH2 (R07892, EC 1.3.3.6). Catalysed by acyl-CoA oxidase: A9F13_17g00792, A9F13_17g00803, A9F13_20g00891.
- 3-Oxo-OPC6-CoA <=> OPC4-CoA. OPC4-CoA + Acetyl-CoA <=> CoA + 3-Oxo-OPC6-CoA (R07895, EC 2.3.1.16). Catalysed by acetyl-CoA acyltransferase 1: A9F13_03g03388.
- OPC4-CoA <=> trans-2-Enoyl-OPC4-CoA. OPC4-CoA + FAD <=> trans-2-Enoyl-OPC4-CoA + FADH2 (R07896, EC 1.3.3.6). Catalysed by acyl-CoA oxidase: A9F13_17g00792, A9F13_17g00803, A9F13_20g00891.
- 3-Oxo-OPC4-CoA <=> (+)-7-Isojasmonic acid CoA. (+)-7-Isojasmonic acid CoA + Acetyl-CoA <=> CoA + 3-Oxo-OPC4-CoA (R07899, EC 2.3.1.16). Catalysed by acetyl-CoA acyltransferase 1: A9F13_03g03388.
- L-Glutamate <=> L-Glutamyl-tRNA(Glu). tRNA(Glu) + L-Glutamate + ATP <=> L-Glutamyl-tRNA(Glu) + Diphosphate + AMP (R05578, EC 6.1.1.17). Catalysed by glutamyl-tRNA synthetase: A9F13_01g03157, A9F13_11g01881.
- 4-Hydroxybenzoate + all-trans-Polyprenyl diphosphate <=> 4-Hydroxy-3-polyprenylbenzoate. all-trans-Polyprenyl diphosphate + 4-Hydroxybenzoate <=> 4-Hydroxy-3-polyprenylbenzoate + Diphosphate (R05000, EC 2.5.1.39). Catalysed by 4-hydroxybenzoate polyprenyltransferase: A9F13_02g00286.
- 2-Methoxy-6-all-trans-polyprenyl-1,4-benzoquinol <=> 5-Methoxy-2-methyl-3-(all-trans-polyprenyl)benzene-1,4-diol. S-Adenosyl-L-methionine + 2-Methoxy-6-all-trans-polyprenyl-1,4-benzoquinol <=> S-Adenosyl-L-homocysteine + 5-Methoxy-2-methyl-3-(all-trans-polyprenyl)benzene-1,4-diol (R09737, EC 2.1.1.201). Catalysed by 2-methoxy-6-polyprenyl-1,4-benzoquinol methylase: A9F13_20g00858.
- D-Fructose 6-phosphate <=> D-Mannose 6-phosphate. D-Mannose 6-phosphate <=> D-Fructose 6-phosphate (R00772, EC 5.3.1.8). Catalysed by mannose-6-phosphate isomerase: A9F13_04g03410.
- D-Mannose 6-phosphate <=> D-Mannose 1-phosphate (R01818, EC 5.4.2.8). Catalysed by phosphomannomutase: A9F13_07g02299.
- D-Mannose 1-phosphate <=> GDP-mannose. GTP + D-Mannose 1-phosphate <=> Diphosphate + GDP-mannose (R00885, EC 2.7.7.13). Catalysed by mannose-1-phosphate guanylyltransferase: A9F13_07g03685.
- L-Methionine <=> S-Adenosyl-L-methionine. Orthophosphate + Diphosphate + S-Adenosyl-L-methionine <=> ATP + L-Methionine + H2O (R00177, EC 2.5.1.6). Catalysed by S-adenosylmethionine synthetase: A9F13_03g03179.
- Amylose <=> Starch (R02110, EC 2.4.1.18). Catalysed by 1,4-alpha-glucan branching enzyme: A9F13_19g01034.
- dTDP-glucose <=> dTDP-4-oxo-6-deoxy-D-glucose. dTDP-glucose <=> dTDP-4-oxo-6-deoxy-D-glucose + H2O (R06513, EC 4.2.1.46). Catalysed by dTDP-glucose 4,6-dehydratase: A9F13_02g00110.
- L-Arogenate <=> L-Phenylalanine. L-Arogenate <=> L-Phenylalanine + H2O + CO2 (R00691, EC 4.2.1.51). Catalysed by prephenate dehydratase: A9F13_04g03113.
- O-Acetyl-L-serine + Hydrogen sulfide <=> L-Cysteine. O-Acetyl-L-serine + Hydrogen sulfide <=> L-Cysteine + Acetate (R00897, EC 2.5.1.47). Catalysed by cysteine synthase: A9F13_05g02541, A9F13_22g00682; O-acetylhomoserine/O-acetylserine sulfhydrylase: A9F13_08g00792.
- trans,trans-Farnesyl diphosphate <=> ditrans,polycis-Polyprenyl diphosphate. trans,trans-Farnesyl diphosphate + n Isopentenyl diphosphate <=> ditrans,polycis-Polyprenyl diphosphate + n Diphosphate (R05556, EC 2.5.1.87). Catalysed by ditrans,polycis-polyprenyl diphosphate synthase: A9F13_02g01496, A9F13_11g00814; dehydrodolichyl diphosphate syntase complex subunit NUS1: A9F13_02g03355.
- trans,trans-Farnesyl diphosphate <=> all-trans-Hexaprenyl diphosphate. trans,trans-Farnesyl diphosphate + 3 Isopentenyl diphosphate <=> all-trans-Hexaprenyl diphosphate + 3 Diphosphate (R09245, EC 2.5.1.83). Catalysed by hexaprenyl diphosphate synthase: A9F13_04g01595.
- trans,trans-Farnesyl diphosphate <=> S-Farnesyl protein. trans,trans-Farnesyl diphosphate + Protein-cysteine <=> S-Farnesyl protein + Diphosphate (R09844, EC 2.5.1.58). Catalysed by protein farnesyltransferase subunit beta: A9F13_01g02662; protein farnesyltransferase/geranylgeranyltransferase type-1 subunit alpha: A9F13_16g00693.
- S-Farnesyl protein <=> Protein C-terminal S-farnesyl-L-cysteine. S-Farnesyl protein + H2O <=> Protein C-terminal S-farnesyl-L-cysteine + Peptide (R09845, EC 3.4.24.84). Catalysed by STE24 endopeptidase: A9F13_03g03652, A9F13_07g00781, A9F13_07g01364, A9F13_18g00297; intramembrane prenyl-peptidase: A9F13_17g00572.
- Protein C-terminal S-farnesyl-L-cysteine <=> Protein C-terminal S-farnesyl-L-cysteine methyl ester. S-Adenosyl-L-methionine + Protein C-terminal S-farnesyl-L-cysteine <=> S-Adenosyl-L-homocysteine + Protein C-terminal S-farnesyl-L-cysteine methyl ester (R04496, EC 2.1.1.100). Catalysed by protein-S-isoprenylcysteine O-methyltransferase: A9F13_13g00198.
- Lanosterol <=> 4,4-Dimethyl-5alpha-cholesta-8,14,24-trien-3beta-ol. Lanosterol + 6 Reduced ferredoxin + 6 H+ + 3 Oxygen <=> 4,4-Dimethyl-5alpha-cholesta-8,14,24-trien-3beta-ol + Formate + 6 Oxidized ferredoxin + 4 H2O (R12323, EC 1.14.15.36). Catalysed by sterol 14alpha-demethylase: A9F13_03g02992.
- Acyl-carrier protein + Malonyl-CoA <=> Malonyl-[acyl-carrier protein]. Malonyl-CoA + Acyl-carrier protein <=> CoA + Malonyl-[acyl-carrier protein] (R01626, EC 2.3.1.39). Catalysed by [acyl-carrier-protein] S-malonyltransferase: A9F13_28g00330.
- Acetyl-CoA <=> Malonyl-CoA. ATP + Acetyl-CoA + HCO3- <=> ADP + Orthophosphate + Malonyl-CoA (R00742, EC 6.4.1.2). Catalysed by acetyl-CoA carboxylase / biotin carboxylase 1: A9F13_01g05005.
- Acetaldehyde <=> Acetate. Acetaldehyde + NAD+ + H2O <=> Acetate + NADH + H+ (R00710, EC 1.2.1.3). Catalysed by aldehyde dehydrogenase (NAD+): A9F13_02g01991, A9F13_12g02299, A9F13_25g00330.
- Acetate <=> Acetyl-CoA. ATP + Acetate + CoA <=> AMP + Diphosphate + Acetyl-CoA (R00235, EC 6.2.1.1). Catalysed by acetyl-CoA synthetase: A9F13_06g02057, A9F13_15g00242.
- Propanoyl-CoA + Acetyl-CoA <=> 2-Methylacetoacetyl-CoA. Propanoyl-CoA + Acetyl-CoA <=> CoA + 2-Methylacetoacetyl-CoA (R00927, EC 2.3.1.16). Catalysed by acetyl-CoA acyltransferase 1: A9F13_03g03388.
- cis-beta-D-Glucosyl-2-hydroxycinnamate <=> cis-2-Hydroxycinnamate. cis-beta-D-Glucosyl-2-hydroxycinnamate + H2O <=> cis-2-Hydroxycinnamate + D-Glucose (R04998, EC 3.2.1.21). Catalysed by beta-glucosidase: A9F13_02g01727, A9F13_09g02464, A9F13_10g00264.
- Very-long-chain acyl-CoA + Malonyl-CoA <=> Very-long-chain 3-oxoacyl-CoA. Very-long-chain acyl-CoA + Malonyl-CoA <=> Very-long-chain 3-oxoacyl-CoA + CO2 + CoA (R10825, EC 2.3.1.199). Catalysed by fatty acid elongase 2: A9F13_11g00913; fatty acid elongase 3: A9F13_13g00165.
- Malonyl-CoA <=> Dodecanoyl-[acyl-carrier protein]. Malonyl-CoA + Acetyl-CoA <=> Dodecanoyl-[acyl-carrier protein] (R11671). Catalysed by 3-oxoacyl-[acyl-carrier protein] reductase: A9F13_12g00638; [acyl-carrier-protein] S-malonyltransferase: A9F13_28g00330.
- 4-Hydroxybenzoate + all-trans-Nonaprenyl diphosphate <=> 3-Nonaprenyl-4-hydroxybenzoate. all-trans-Nonaprenyl diphosphate + 4-Hydroxybenzoate <=> Diphosphate + 3-Nonaprenyl-4-hydroxybenzoate (R07273, EC 2.5.1.39). Catalysed by 4-hydroxybenzoate polyprenyltransferase: A9F13_02g00286.
- L-Phenylalanine <=> Phenylpyruvate. L-Phenylalanine + Pyruvate <=> Phenylpyruvate + L-Alanine (R00692, EC 2.6.1.58). Catalysed by aromatic amino acid aminotransferase II: A9F13_25g00781.
- L-Aspartate <=> Oxaloacetate. L-Aspartate + 2-Oxoglutarate <=> Oxaloacetate + L-Glutamate (R00355, EC 2.6.1.1). Catalysed by aspartate aminotransferase, cytoplasmic: A9F13_04g01782, A9F13_06g03025; aspartate aminotransferase, mitochondrial: A9F13_08g02277.
- Oxaloacetate <=> Phosphoenolpyruvate. ATP + Oxaloacetate <=> ADP + Phosphoenolpyruvate + CO2 (R00341, EC 4.1.1.49). Catalysed by phosphoenolpyruvate carboxykinase (ATP): A9F13_01g01419.
- Pyruvate <=> Phosphoenolpyruvate. ATP + Pyruvate <=> ADP + Phosphoenolpyruvate (R00200, EC 2.7.1.40). Catalysed by pyruvate kinase: A9F13_20g00847.
- Pyruvate <=> Acetyl-CoA. Pyruvate + CoA + NAD+ <=> Acetyl-CoA + CO2 + NADH + H+ (R00209, EC 1.2.1.104). Catalysed by pyruvate dehydrogenase E1 component subunit alpha: A9F13_18g01023; pyruvate dehydrogenase E1 component subunit beta: A9F13_07g03223; dihydrolipoyl dehydrogenase: A9F13_13g01309; pyruvate dehydrogenase E2 component (dihydrolipoyllysine-residue acetyltransferase): A9F13_26g00319.
- Dopamine <=> 3,4-Dihydroxyphenylacetaldehyde. Dopamine + H2O + Oxygen <=> 3,4-Dihydroxyphenylacetaldehyde + Ammonia + Hydrogen peroxide (R04300, EC 1.4.3.21). Catalysed by primary-amine oxidase: A9F13_05g01507, A9F13_10g00308.
- L-Tyrosine <=> 3-(4-Hydroxyphenyl)pyruvate. L-Tyrosine + 2-Oxoglutarate <=> 3-(4-Hydroxyphenyl)pyruvate + L-Glutamate (R00734, EC 2.6.1.1, 2.6.1.5, 2.6.1.57, 2.6.1.9). Catalysed by histidinol-phosphate aminotransferase: A9F13_08g00616; aromatic amino acid aminotransferase I / 2-aminoadipate transaminase: A9F13_10g00462; aromatic amino acid aminotransferase II: A9F13_25g00781; aspartate aminotransferase, cytoplasmic: A9F13_04g01782, A9F13_06g03025; aspartate aminotransferase, mitochondrial: A9F13_08g02277.
- L-Tyrosine <=> 3-(4-Hydroxyphenyl)pyruvate. L-Tyrosine + Pyruvate <=> 3-(4-Hydroxyphenyl)pyruvate + L-Alanine (R09254, EC 2.6.1.58). Catalysed by aromatic amino acid aminotransferase II: A9F13_25g00781.
- Geranylgeranyl diphosphate <=> all-trans-Hexaprenyl diphosphate. Geranylgeranyl diphosphate + 2 Isopentenyl diphosphate <=> all-trans-Hexaprenyl diphosphate + 2 Diphosphate (R09246, EC 2.5.1.82). Catalysed by hexaprenyl diphosphate synthase: A9F13_04g01595.
- Dimethylallyl diphosphate <=> tRNA containing 6-isopentenyladenosine. Dimethylallyl diphosphate + tRNA adenine <=> Diphosphate + tRNA containing 6-isopentenyladenosine (R01122, EC 2.5.1.75). Catalysed by tRNA dimethylallyltransferase: A9F13_13g01705.
- Menaquinone <=> Menaquinol. Menaquinone + H+ + NADH <=> Menaquinol + NAD+ (R02964, EC 1.6.5.2). Catalysed by NAD(P)H dehydrogenase (quinone): A9F13_15g01595, A9F13_22g00418, A9F13_22g00429.
- Phylloquinol <=> Phylloquinone. Phylloquinone + NADH + H+ <=> Phylloquinol + NAD+ (R03816, EC 1.6.5.2). Catalysed by NAD(P)H dehydrogenase (quinone): A9F13_15g01595, A9F13_22g00418, A9F13_22g00429.
- L-Glutamate <=> 2-Oxoglutarate. 2 L-Glutamate + NAD+ <=> L-Glutamine + 2-Oxoglutarate + NADH + H+ (R00093, EC 1.4.1.14). Catalysed by glutamate synthase (NADH): A9F13_01g06028.
- 2-Oxoglutarate <=> (R)-2-Hydroxybutane-1,2,4-tricarboxylate. Acetyl-CoA + H2O + 2-Oxoglutarate <=> (R)-2-Hydroxybutane-1,2,4-tricarboxylate + CoA (R00271, EC 2.3.3.14). Catalysed by homocitrate synthase: A9F13_03g01375, A9F13_06g00154.
- (R)-2-Hydroxybutane-1,2,4-tricarboxylate <=> (Z)-But-1-ene-1,2,4-tricarboxylate. (R)-2-Hydroxybutane-1,2,4-tricarboxylate <=> (Z)-But-1-ene-1,2,4-tricarboxylate + H2O (R03444, EC 4.2.1.-). Catalysed by homoaconitase: A9F13_17g01199.
- 2-Oxoglutarate <=> Succinyl-CoA. 2-Oxoglutarate + CoA + NAD+ <=> Succinyl-CoA + CO2 + NADH + H+ (R08549, EC 1.2.1.105). Catalysed by 2-oxoglutarate dehydrogenase E1 component: A9F13_04g03047; dihydrolipoyl dehydrogenase: A9F13_13g01309; 2-oxoglutarate dehydrogenase E2 component (dihydrolipoamide succinyltransferase): A9F13_06g03124.
- L-Glutamate <=> L-Glutamyl 5-phosphate. ATP + L-Glutamate <=> ADP + L-Glutamyl 5-phosphate (R00239, EC 2.7.2.11). Catalysed by glutamate 5-kinase: A9F13_02g00308.
- L-Glutamate <=> N-Acetyl-L-glutamate. Acetyl-CoA + L-Glutamate <=> CoA + N-Acetyl-L-glutamate (R00259, EC 2.3.1.1). Catalysed by amino-acid N-acetyltransferase: A9F13_15g01111; glutamate N-acetyltransferase / amino-acid N-acetyltransferase: A9F13_01g08723.
- N-Acetyl-L-glutamate <=> N-Acetyl-L-glutamate 5-phosphate. ATP + N-Acetyl-L-glutamate <=> ADP + N-Acetyl-L-glutamate 5-phosphate (R02649, EC 2.7.2.8). Catalysed by N-acetyl-gamma-glutamyl-phosphate reductase / acetylglutamate kinase: A9F13_01g00451.
- Uroporphyrinogen I <=> Coproporphyrinogen I. Uroporphyrinogen I <=> Coproporphyrinogen I + 4 CO2 (R04972, EC 4.1.1.37). Catalysed by uroporphyrinogen decarboxylase: A9F13_03g03575.
- Coproporphyrinogen III <=> Coproporphyrin III. Coproporphyrinogen III + 3 Oxygen <=> Coproporphyrin III + 3 Hydrogen peroxide (R04178, EC 1.3.3.15). Catalysed by protoporphyrinogen/coproporphyrinogen III oxidase: A9F13_01g02805.
- Heme <=> Heme O. Heme + H2O + trans,trans-Farnesyl diphosphate <=> Heme O + Diphosphate (R07411, EC 2.5.1.141). Catalysed by heme o synthase: A9F13_26g00231.
- Heme O <=> Heme A. Heme O + H2O + 2 Acceptor <=> Heme A + 2 Reduced acceptor (R07412, EC 1.17.99.9). Catalysed by heme a synthase: A9F13_01g04598.
- 3-Phospho-D-glycerate <=> 3-Phospho-D-glyceroyl phosphate. ATP + 3-Phospho-D-glycerate <=> ADP + 3-Phospho-D-glyceroyl phosphate (R01512, EC 2.7.2.3). Catalysed by phosphoglycerate kinase: A9F13_01g04565.
- 3-Phospho-D-glycerate <=> 3-Phosphonooxypyruvate. 3-Phospho-D-glycerate + NAD+ <=> 3-Phosphonooxypyruvate + NADH + H+ (R01513, EC 1.1.1.95). Catalysed by D-3-phosphoglycerate dehydrogenase / 2-oxoglutarate reductase: A9F13_01g02849.
- L-Serine <=> Pyruvate. L-Serine <=> Pyruvate + Ammonia (R00220, EC 4.3.1.17, 4.3.1.19). Catalysed by threonine dehydratase: A9F13_11g02365; L-serine/L-threonine ammonia-lyase: A9F13_06g00418, A9F13_26g00385.
- L-Serine <=> O-Phospho-L-serine. O-Phospho-L-serine + H2O <=> L-Serine + Orthophosphate (R00582, EC 3.1.3.3). Catalysed by phosphoserine phosphatase: A9F13_25g00385.
- O-Phospho-L-serine <=> 3-Phosphonooxypyruvate. O-Phospho-L-serine + 2-Oxoglutarate <=> 3-Phosphonooxypyruvate + L-Glutamate (R04173, EC 2.6.1.52). Catalysed by phosphoserine aminotransferase: A9F13_11g02387.
- L-Serine <=> L-Cysteine. L-Serine + Hydrogen sulfide <=> L-Cysteine + H2O (R00891, EC 4.2.1.22). Catalysed by cystathionine beta-synthase: A9F13_19g00429.
- L-Serine <=> L-Cystathionine. L-Serine + L-Homocysteine <=> L-Cystathionine + H2O (R01290, EC 4.2.1.22). Catalysed by cystathionine beta-synthase: A9F13_19g00429.
- L-Cystathionine <=> L-Cysteine. L-Cystathionine + H2O <=> L-Cysteine + Ammonia + 2-Oxobutanoate (R01001, EC 4.4.1.1). Catalysed by cystathionine gamma-lyase: A9F13_07g00462.
- L-Cystathionine <=> L-Homocysteine. L-Cystathionine + H2O <=> L-Homocysteine + Ammonia + Pyruvate (R01286, EC 4.4.1.13). Catalysed by cysteine-S-conjugate beta-lyase: A9F13_10g00495.
- 2-Oxo-5-methylthiopentanoic acid <=> Homomethionine. 2-Oxo-5-methylthiopentanoic acid + L-Amino acid <=> Homomethionine + 2-Oxo acid (R08622, EC 2.6.1.-). Catalysed by branched-chain amino acid aminotransferase: A9F13_08g02541.
- L-Homocysteine <=> L-Methionine. 5-Methyltetrahydropteroyltri-L-glutamate + L-Homocysteine <=> Tetrahydropteroyltri-L-glutamate + L-Methionine (R04405, EC 2.1.1.14). Catalysed by 5-methyltetrahydropteroyltriglutamate--homocysteine methyltransferase: A9F13_08g02035.
- L-Homocysteine <=> L-Methionine. S-Methyl-L-methionine + L-Homocysteine <=> 2 L-Methionine (R11063, EC 2.1.1.10). Catalysed by homocysteine S-methyltransferase: A9F13_09g01870.
- 2-Phospho-D-glycerate <=> Phosphoenolpyruvate. 2-Phospho-D-glycerate <=> Phosphoenolpyruvate + H2O (R00658, EC 4.2.1.11). Catalysed by enolase 1/2/3: A9F13_01g02321.
- 2-Phospho-D-glycerate <=> 3-Phospho-D-glycerate (R01518, EC 5.4.2.11). Catalysed by 2,3-bisphosphoglycerate-dependent phosphoglycerate mutase: A9F13_02g04125, A9F13_06g02123; 2,3-bisphosphoglycerate-dependent phosphoglycerate mutase: A9F13_03g01419, A9F13_08g01166.
- Ammonia <=> L-Glutamine. L-Glutamine + H2O <=> L-Glutamate + Ammonia (R00256, EC 6.3.5.5). Catalysed by carbamoyl-phosphate synthase large subunit: A9F13_08g02365; carbamoyl-phosphate synthase small subunit: A9F13_02g01793; carbamoyl-phosphate synthase / aspartate carbamoyltransferase: A9F13_11g00132.
- L-Proline <=> (S)-1-Pyrroline-5-carboxylate. L-Proline + NAD+ <=> (S)-1-Pyrroline-5-carboxylate + NADH + H+ (R01248, EC 1.5.1.2). Catalysed by pyrroline-5-carboxylate reductase: A9F13_08g00836.
- L-Proline <=> (S)-1-Pyrroline-5-carboxylate. L-Proline + NADP+ <=> (S)-1-Pyrroline-5-carboxylate + NADPH + H+ (R01251, EC 1.5.1.2). Catalysed by pyrroline-5-carboxylate reductase: A9F13_08g00836.
- L-Proline <=> (S)-1-Pyrroline-5-carboxylate. L-Proline + Quinone <=> (S)-1-Pyrroline-5-carboxylate + Hydroquinone (R01253, EC 1.5.5.2). Catalysed by proline dehydrogenase: A9F13_13g00935.
- ATP + Glycerol <=> ADP + sn-Glycerol 3-phosphate (R00847, EC 2.7.1.30). Catalysed by glycerol kinase: A9F13_02g04081.
- Links sn-Glycerol 3-phosphate and Glycerol. sn-Glycerol 3-phosphate + H2O <=> Glycerol + Orthophosphate (R00841, EC 3.1.3.21). Catalysed by glycerol-1-phosphatase: A9F13_02g04103.
- ATP + Glycerone <=> ADP + Glycerone phosphate (R01011, EC 2.7.1.29). Catalysed by triose/dihydroxyacetone kinase / FAD-AMP lyase (cyclizing): A9F13_03g01848.
- ADP <=> ATP. ATP + H2O <=> ADP + Orthophosphate (R00086, EC 3.6.1.5). Catalysed by Golgi apyrase: A9F13_09g00968, A9F13_11g00242.
- Links 1-Acylglycerol and Glycerol. 1-Acylglycerol + H2O <=> Glycerol + Fatty acid (R01351, EC 3.1.1.23). Catalysed by acylglycerol lipase: A9F13_05g00462.
- Links D-Glyceraldehyde and D-Glycerate. D-Glyceraldehyde + NAD+ + H2O <=> D-Glycerate + NADH + H+ (R01752, EC 1.2.1.3). Catalysed by aldehyde dehydrogenase (NAD+): A9F13_02g01991, A9F13_12g02299, A9F13_25g00330.
- Links Glycerol and Glycerone. Glycerol + NADP+ <=> Glycerone + NADPH + H+ (R01039, EC 1.1.1.156). Catalysed by glycerol 2-dehydrogenase (NADP+): A9F13_08g00220, A9F13_15g00968.
- Links Triacylglycerol and 1,2-Diacyl-sn-glycerol. Triacylglycerol + H2O <=> 1,2-Diacyl-sn-glycerol + Fatty acid (R02250, EC 3.1.1.3). Catalysed by triacylglycerol lipase: A9F13_01g07458; TAG lipase / steryl ester hydrolase / phospholipase A2 / LPA acyltransferase: A9F13_15g00385; TAG lipase / lysophosphatidylethanolamine acyltransferase: A9F13_27g00616; lipase ATG15: A9F13_01g02167.
- 1,2-Diacyl-sn-glycerol <=> Phosphatidate. Phosphatidate + H2O <=> 1,2-Diacyl-sn-glycerol + Orthophosphate (R02239, EC 3.1.3.4). Catalysed by phosphatidate phosphatase LPIN: A9F13_13g01980; diacylglycerol diphosphate phosphatase / phosphatidate phosphatase: A9F13_02g01320, A9F13_03g03168, A9F13_05g02387.
- CDP-diacylglycerol <=> Phosphatidylserine. CDP-diacylglycerol + L-Serine <=> CMP + Phosphatidylserine (R01800, EC 2.7.8.8). Catalysed by CDP-diacylglycerol---serine O-phosphatidyltransferase: A9F13_07g01287.
- Phosphatidylserine <=> Phosphatidylethanolamine. Phosphatidylserine <=> Phosphatidylethanolamine + CO2 (R02055, EC 4.1.1.65). Catalysed by phosphatidylserine decarboxylase: A9F13_04g00264, A9F13_21g00759.
- Phosphatidylethanolamine <=> Phosphatidate. Phosphatidylethanolamine + H2O <=> Ethanolamine + Phosphatidate (R02051, EC 3.1.4.4). Catalysed by phospholipase D1/2: A9F13_05g00396.
- Phosphatidate <=> CDP-diacylglycerol. CTP + Phosphatidate <=> Diphosphate + CDP-diacylglycerol (R01799, EC 2.7.7.41). Catalysed by phosphatidate cytidylyltransferase: A9F13_07g02508.
- Phosphatidylcholine <=> Phosphatidate. Phosphatidylcholine + H2O <=> Phosphatidate + Choline (R01310, EC 3.1.4.4). Catalysed by phospholipase D1/2: A9F13_05g00396.
- Phosphatidate <=> 1-Acyl-sn-glycerol 3-phosphate. Phosphatidate + CoA <=> 1-Acyl-sn-glycerol 3-phosphate + Acyl-CoA (R02241, EC 2.3.1.51). Catalysed by lysophosphatidate acyltransferase: A9F13_11g01089; lysophospholipid acyltransferase: A9F13_11g01716; TAG lipase / steryl ester hydrolase / phospholipase A2 / LPA acyltransferase: A9F13_15g00385; 1-acylglycerol-3-phosphate O-acyltransferase: A9F13_28g00121.
- Links 1,2-Diacyl-sn-glycerol and Triacylglycerol. Phospholipid + 1,2-Diacyl-sn-glycerol <=> Lysophospholipid + Triacylglycerol (R05333, EC 2.3.1.158). Catalysed by phospholipid:diacylglycerol acyltransferase: A9F13_09g00253.
- 1,2-Diacyl-sn-glycerol <=> Phosphatidate. CTP + 1,2-Diacyl-sn-glycerol <=> CDP + Phosphatidate (R09944, EC 2.7.1.174). Catalysed by diacylglycerol kinase (CTP): A9F13_04g01188.
- Phosphatidylcholine <=> (9Z,12Z,15Z)-Octadecatrienoic acid. Phosphatidylcholine + H2O <=> 1-Acyl-sn-glycero-3-phosphocholine + (9Z,12Z,15Z)-Octadecatrienoic acid (R07859, EC 3.1.1.4). Catalysed by TAG lipase / steryl ester hydrolase / phospholipase A2 / LPA acyltransferase: A9F13_15g00385.
- Phosphatidylethanolamine <=> Phosphatidyl-N-methylethanolamine. S-Adenosyl-L-methionine + Phosphatidylethanolamine <=> S-Adenosyl-L-homocysteine + Phosphatidyl-N-methylethanolamine (R02056, EC 2.1.1.17). Catalysed by phosphatidylethanolamine/phosphatidyl-N-methylethanolamine N-methyltransferase: A9F13_04g03245; phosphatidylethanolamine N-methyltransferase: A9F13_02g00616.
- Phosphatidyl-N-methylethanolamine <=> Phosphatidyl-N-dimethylethanolamine. S-Adenosyl-L-methionine + Phosphatidyl-N-methylethanolamine <=> S-Adenosyl-L-homocysteine + Phosphatidyl-N-dimethylethanolamine (R03424, EC 2.1.1.71). Catalysed by phosphatidylethanolamine/phosphatidyl-N-methylethanolamine N-methyltransferase: A9F13_04g03245.
- Phosphatidyl-N-dimethylethanolamine <=> Phosphatidylcholine. S-Adenosyl-L-methionine + Phosphatidyl-N-dimethylethanolamine <=> S-Adenosyl-L-homocysteine + Phosphatidylcholine (R01320, EC 2.1.1.71). Catalysed by phosphatidylethanolamine/phosphatidyl-N-methylethanolamine N-methyltransferase: A9F13_04g03245.
- Phosphatidylethanolamine <=> 1,2-Diacyl-sn-glycerol. CDP-ethanolamine + 1,2-Diacyl-sn-glycerol <=> CMP + Phosphatidylethanolamine (R02057, EC 2.7.8.1). Catalysed by ethanolaminephosphotransferase: A9F13_01g05214.
- ADP <=> ATP. ATP + NDP <=> ADP + Nucleoside triphosphate (R00331, EC 2.7.4.6). Catalysed by nucleoside-diphosphate kinase: A9F13_09g01914.
- L-Ornithine <=> L-Glutamate 5-semialdehyde. L-Ornithine + 2-Oxoglutarate <=> L-Glutamate 5-semialdehyde + L-Glutamate (R00667, EC 2.6.1.13). Catalysed by ornithine--oxo-acid transaminase: A9F13_08g00759.
- L-Glutamate 5-semialdehyde <=> L-Glutamyl 5-phosphate. L-Glutamate 5-semialdehyde + Orthophosphate + NADP+ <=> L-Glutamyl 5-phosphate + NADPH + H+ (R03313, EC 1.2.1.41). Catalysed by glutamate-5-semialdehyde dehydrogenase: A9F13_14g00407.
- N-Acetyl-L-glutamate 5-semialdehyde <=> N-Acetyl-L-glutamate 5-phosphate. N-Acetyl-L-glutamate 5-semialdehyde + Orthophosphate + NADP+ <=> N-Acetyl-L-glutamate 5-phosphate + NADPH + H+ (R03443, EC 1.2.1.38). Catalysed by N-acetyl-gamma-glutamyl-phosphate reductase / acetylglutamate kinase: A9F13_01g00451.
- L-Ornithine <=> Putrescine. L-Ornithine <=> Putrescine + CO2 (R00670, EC 4.1.1.17). Catalysed by ornithine decarboxylase: A9F13_09g00143.
- N-Methylputrescine <=> 1-Methylpyrrolinium. N-Methylputrescine + Oxygen + H+ <=> 1-Methylpyrrolinium + Hydrogen peroxide + Ammonia (R04027, EC 1.4.3.21). Catalysed by primary-amine oxidase: A9F13_05g01507, A9F13_10g00308.
- S-Adenosylmethioninamine + Putrescine <=> Spermidine. S-Adenosylmethioninamine + Putrescine <=> 5'-Methylthioadenosine + Spermidine (R01920, EC 2.5.1.16). Catalysed by spermidine synthase: A9F13_09g00484.
- sn-Glycerol 3-phosphate <=> Glycerone phosphate. sn-Glycerol 3-phosphate + NAD+ <=> Glycerone phosphate + NADH + H+ (R00842, EC 1.1.1.8). Catalysed by glycerol-3-phosphate dehydrogenase (NAD+): A9F13_01g08459, A9F13_03g00913.
- sn-Glycerol 3-phosphate <=> Glycerone phosphate. sn-Glycerol 3-phosphate + FAD <=> Glycerone phosphate + FADH2 (R00848, EC 1.1.5.3). Catalysed by glycerol-3-phosphate dehydrogenase: A9F13_01g03894.
